One subsystem of Lactobacillus rhamnosus strain Lrh3 (Tjmoutinho/Lactobacillus), a genome-scale metabolic model of Lacticaseibacillus rhamnosus: 4 reactions and 2 genes.
The model file names no subsystems; reactions are grouped by the subsystem or pathway that their identifiers have in BiGG, VMH, KEGG or MetaCyc, so a group may be only a fragment of its pathway.

reaction | equation | compartment | EC | gene rule | PMID
rxn04779 | H2O + H+ + Cyromazine ⇌ NH3 + N-Cyclopropylammeline | cytosol | 3.5.4.- | 47715_._157_._peg_._937 | -
rxn04780 | H2O + H+ + N-Cyclopropylammeline ⇌ NH3 + N-Cyclopropylammelide | cytosol | 3.5.4.- | 47715_._157_._peg_._937 | -
rxn04781 | H2O + H+ + N-Cyclopropylammelide ⇌ Cyanuric acid + Cyclopropylamine | cytosol | 3.5.4.- | 47715_._157_._peg_._937 | -
biuret amidohydrolase | H2O + Biuret ⇌ NH3 + Allophanate | cytosol | 3.5.1.84 | 47715_._157_._peg_._1323 | -

Genes: 47715_._157_._peg_._937, 47715_._157_._peg_._1323

Subsystem: Atrazine degradation